De Novo Triacylglycerol Biosynthesis TG(21:0/i-14:0/i-20:0) (SMP0109711, PW110754)

Organism: Bos taurus
Category: Metabolic

Summary
A triglyceride (TG, triacylglycerol, TAG, or triacylglyceride) is an ester derived from glycerol and three fatty acids. Triglycerides are the main constituents of body fat in humans and other animals, as well as vegetable fat. They are also present in the blood to enable the bidirectional transference of adipose fat and blood glucose from the liver, and are a major component of human skin oils (Wikipedia). De novo biosynthesis of triglycerides is also known as the phosphatidic acid pathway, and it is mainly associated with the liver and adipose tissue. All membrane-localized enzymes are coloured dark green in the image. First, dihydroxyacetone phosphate (or glycerone phosphate) from glycolysis is used by the cytosolic enzyme glycerol-3-phosphate dehydrogenase [NAD(+)] to synthesize sn-glycerol 3-phosphate. Second, the mitochondrial outer membrane enzyme glycerol-3-phosphate acyltransferase esterifies an acyl-group to the sn-1 position of sn-glycerol 3-phosphate to form 1-acyl-sn-glycerol 3-phosphate (lysophosphatidic acid or LPA). The next three steps are localized to the endoplasmic reticulum membrane. The enzyme 1-acyl-sn-glycerol-3-phosphate acyltransferase converts LPA into phosphatidic acid (1,2-diacyl-sn-glycerol 3-phosphate) by esterifying an acyl-group to the sn-2 position of the glycerol backbone. Next, magnesium-dependent phosphatidate phosphatase catalyzes the conversion of phosphatidic acid into diacylglycerol. Last, the enzyme diacylglycerol O-acyltransferase synthesizes triacylglycerol from diacylglycerol and a fatty acyl-CoA.

Reactions and transport
1. NADH + Dihydroxyacetone phosphate + Hydrogen Ion => NAD + Glycerol 3-phosphate; enzyme: Glycerol-3-phosphate dehydrogenase [NAD(+)], cytoplasmic (GPD1)
2. Heneicosanoyl-CoA + Glycerol 3-phosphate => Coenzyme A + LPA(21:0/0:0); enzyme: Dihydroxyacetone phosphate acyltransferase (GNPAT)
3. Transport: LPA(21:0/0:0) [Mitochondrial Outer Membrane] => LPA(21:0/0:0) [Endoplasmic Reticulum Membrane]
4. LPA(21:0/0:0) + Isotetradecanoyl-CoA => Coenzyme A + PA(21:0/i-14:0); enzyme: 1-acyl-sn-glycerol-3-phosphate acyltransferase alpha (AGPAT1)
5. Water + PA(21:0/i-14:0) => DG(21:0/i-14:0/0:0) + Phosphate; enzyme: Lipin 1 (LPIN1)
6. Isoeicosanoyl-CoA + DG(21:0/i-14:0/0:0) => Coenzyme A + TG(21:0/i-14:0/i-20:0); enzyme: Diacylglycerol O-acyltransferase 1 (DGAT1)

Linked pathways
Glycolysis via Dihydroxyacetone phosphate

Proteins
Glycerol-3-phosphate dehydrogenase [NAD(+)], cytoplasmic (GPD1, Q5EA88); Dihydroxyacetone phosphate acyltransferase (GNPAT, A4IF87); Lipin 1 (LPIN1, E1BPE8); Diacylglycerol O-acyltransferase 1 (DGAT1, Q8MK44); 1-acyl-sn-glycerol-3-phosphate acyltransferase alpha (AGPAT1, Q95JH2)

Metabolites
Coenzyme A; DG(21:0/i-14:0/0:0); Dihydroxyacetone phosphate; Glycerol 3-phosphate; Heneicosanoyl-CoA; Hydrogen Ion; Isoeicosanoyl-CoA; Isotetradecanoyl-CoA; LPA(21:0/0:0); NAD; NADH; PA(21:0/i-14:0); Phosphate; TG(21:0/i-14:0/i-20:0); Water